Pathway: Biosynthesis of cofactors - Wansuia hejianensis
KEGG pathway whj01240
Organism: Wansuia hejianensis (Prokaryotes > Bacteria > Clostridia > Wansuia)
Derived from the reference map by orthology, which does not show that the pathway is active here.
Class: Pathway map

Cobalamin biosynthesis, cobyrinate a,c-diamide => cobalamin (module M00122, complete in this genome):
1) Cob(II)yrinate a,c diamide => Adenosyl cobyrinate a,c diamide. 2 ATP + 2 Cob(II)yrinate a,c diamide + [Reduced NADPH---hemoprotein reductase] <=> 2 Triphosphate + 2 Adenosyl cobyrinate a,c diamide + [Oxidized NADPH---hemoprotein reductase] (R12184, EC 2.5.1.17). Catalysed by cob(I)alamin adenosyltransferase: H9Q79_16905.
2) Adenosyl cobyrinate a,c diamide => Adenosyl cobyrinate hexaamide. Adenosyl cobyrinate a,c diamide + 4 L-Glutamine + 4 ATP + 4 H2O <=> Adenosyl cobyrinate hexaamide + 4 L-Glutamate + 4 Orthophosphate + 4 ADP (R05225, EC 6.3.5.10). Catalysed by adenosylcobyric acid synthase: H9Q79_03940.
3) Adenosyl cobyrinate hexaamide => Adenosyl cobinamide. ATP + Adenosyl cobyrinate hexaamide + (R)-1-Aminopropan-2-ol <=> ADP + Orthophosphate + Adenosyl cobinamide (R07302, EC 6.3.1.10). Catalysed by adenosylcobinamide-phosphate synthase: cobD (H9Q79_03930).
4) Adenosyl cobinamide => Adenosyl cobinamide phosphate. Adenosyl cobinamide + ATP <=> Adenosyl cobinamide phosphate + ADP (R05221, EC 2.7.1.156). Catalysed by adenosylcobinamide kinase / adenosylcobinamide-phosphate guanylyltransferase: H9Q79_03870. Alternatively: Adenosyl cobinamide + GTP <=> Adenosyl cobinamide phosphate + GDP (R06558, EC 2.7.1.156). Catalysed by adenosylcobinamide kinase / adenosylcobinamide-phosphate guanylyltransferase: H9Q79_03870.
  Alternative to steps 3-4: Adenosyl cobyrinate hexaamide => Adenosyl cobinamide phosphate. Adenosyl cobyrinate hexaamide + D-1-Aminopropan-2-ol O-phosphate + ATP <=> Adenosyl cobinamide phosphate + ADP + Orthophosphate (R06529, EC 6.3.1.10). Catalysed by adenosylcobinamide-phosphate synthase: cobD.
5) Adenosyl cobinamide phosphate => Adenosine-GDP-cobinamide. Adenosyl cobinamide phosphate + GTP <=> Adenosine-GDP-cobinamide + Diphosphate (R05222, EC 2.7.7.62). Catalysed by adenosylcobinamide kinase / adenosylcobinamide-phosphate guanylyltransferase: H9Q79_03870.
6) New starting compound: Dimethylbenzimidazole => N1-(5-Phospho-alpha-D-ribosyl)-5,6-dimethylbenzimidazole. Nicotinate D-ribonucleotide + Dimethylbenzimidazole <=> Nicotinate + N1-(5-Phospho-alpha-D-ribosyl)-5,6-dimethylbenzimidazole + H+ (R04148, EC 2.4.2.21). Catalysed by nicotinate-nucleotide--dimethylbenzimidazole phosphoribosyltransferase: cobT (H9Q79_03865).
7) N1-(5-Phospho-alpha-D-ribosyl)-5,6-dimethylbenzimidazole => alpha-Ribazole. N1-(5-Phospho-alpha-D-ribosyl)-5,6-dimethylbenzimidazole + H2O <=> alpha-Ribazole + Orthophosphate (R04594, EC 3.1.3.73). Catalysed by alpha-ribazole phosphatase: H9Q79_03885.
8) Adenosine-GDP-cobinamide + alpha-Ribazole => Cobamide coenzyme. Cobamide coenzyme + GMP <=> Adenosine-GDP-cobinamide + alpha-Ribazole (R05223, EC 2.7.8.26). Catalysed by adenosylcobinamide-GDP ribazoletransferase: H9Q79_03875.

De novo pyrimidine biosynthesis, glutamine (+ PRPP) => UMP (module M00051, complete in this genome):
1) L-Glutamine => Carbamoyl phosphate. 2 ATP + L-Glutamine + HCO3- + H2O <=> 2 ADP + Orthophosphate + L-Glutamate + Carbamoyl phosphate (R00575, EC 6.3.5.5). Catalysed by carbamoyl-phosphate synthase large subunit: carB (H9Q79_06580), carB (H9Q79_07165); carbamoyl-phosphate synthase small subunit: H9Q79_06585.
2) Carbamoyl phosphate => N-Carbamoyl-L-aspartate. Carbamoyl phosphate + L-Aspartate <=> Orthophosphate + N-Carbamoyl-L-aspartate (R01397, EC 2.1.3.2). Catalysed by aspartate carbamoyltransferase catalytic subunit: pyrB (H9Q79_03535); aspartate carbamoyltransferase regulatory subunit: H9Q79_03540.
3) N-Carbamoyl-L-aspartate => (S)-Dihydroorotate. (S)-Dihydroorotate + H2O <=> N-Carbamoyl-L-aspartate (R01993, EC 3.5.2.3). Catalysed by dihydroorotase: H9Q79_01490, H9Q79_07465.
4) (S)-Dihydroorotate => Orotate. (S)-Dihydroorotate + NAD+ <=> Orotate + H+ + NADH (R01869, EC 1.3.1.14). Catalysed by dihydroorotate dehydrogenase electron transfer subunit: H9Q79_01500; dihydroorotate dehydrogenase (NAD+) catalytic subunit: H9Q79_01505.
5) Orotate + 5-Phospho-alpha-D-ribose 1-diphosphate => Orotidine 5'-phosphate. Orotidine 5'-phosphate + Diphosphate <=> Orotate + 5-Phospho-alpha-D-ribose 1-diphosphate (R01870, EC 2.4.2.10). Catalysed by orotate phosphoribosyltransferase: pyrE (H9Q79_01520).
6) Orotidine 5'-phosphate => UMP. Orotidine 5'-phosphate <=> UMP + CO2 (R00965, EC 4.1.1.23). Catalysed by orotidine-5'-phosphate decarboxylase: pyrF (H9Q79_01495).

NAD biosynthesis, aspartate => quinolinate => NAD (module M00115, complete in this genome):
1) L-Aspartate => Iminoaspartate. L-Aspartate + Oxygen <=> Iminoaspartate + Hydrogen peroxide (R00481, EC 1.4.3.16). Catalysed by L-aspartate oxidase: H9Q79_09180.
2) Iminoaspartate => Quinolinate. Quinolinate + 2 H2O + Orthophosphate <=> Iminoaspartate + Glycerone phosphate (R04292, EC 2.5.1.72). Catalysed by quinolinate synthase: nadA (H9Q79_09175).
3) Quinolinate => Nicotinate D-ribonucleotide. Nicotinate D-ribonucleotide + Diphosphate + CO2 <=> Quinolinate + 5-Phospho-alpha-D-ribose 1-diphosphate (R03348, EC 2.4.2.19). Catalysed by nicotinate-nucleotide pyrophosphorylase (carboxylating): nadC (H9Q79_09185).
4) Nicotinate D-ribonucleotide => Deamino-NAD+. ATP + Nicotinate D-ribonucleotide <=> Diphosphate + Deamino-NAD+ (R03005, EC 2.7.7.18). Catalysed by nicotinate-nucleotide adenylyltransferase: H9Q79_04770.
5) Deamino-NAD+ => NAD+. ATP + Deamino-NAD+ + L-Glutamine + H2O <=> AMP + Diphosphate + NAD+ + L-Glutamate (R00257, EC 6.3.5.1). Catalysed by NAD+ synthase (glutamine-hydrolysing): H9Q79_15355.

C1-unit interconversion, prokaryotes (module M00140, complete in this genome):
1) Tetrahydrofolate => 5,10-Methylenetetrahydrofolate. 5,10-Methylenetetrahydrofolate + Glycine + H2O <=> Tetrahydrofolate + L-Serine (R00945, EC 2.1.2.1). Catalysed by glycine hydroxymethyltransferase: H9Q79_16650.
2) 5,10-Methylenetetrahydrofolate <=> 5,10-Methenyltetrahydrofolate. 5,10-Methylenetetrahydrofolate + NADP+ <=> 5,10-Methenyltetrahydrofolate + NADPH (R01220, EC 1.5.1.5). Catalysed by methylenetetrahydrofolate dehydrogenase (NADP+) / methenyltetrahydrofolate cyclohydrolase: H9Q79_03195.
3) 5,10-Methenyltetrahydrofolate <=> 10-Formyltetrahydrofolate. 5,10-Methenyltetrahydrofolate + H2O <=> 10-Formyltetrahydrofolate + H+ (R01655, EC 3.5.4.9). Catalysed by methylenetetrahydrofolate dehydrogenase (NADP+) / methenyltetrahydrofolate cyclohydrolase: H9Q79_03195; methenyltetrahydrofolate cyclohydrolase: H9Q79_03190.
4) 10-Formyltetrahydrofolate => Tetrahydrofolate. Tetrahydrofolate + Formate + ATP <=> ADP + Orthophosphate + 10-Formyltetrahydrofolate (R00943, EC 6.3.4.3). Catalysed by formate--tetrahydrofolate ligase: H9Q79_03185, H9Q79_15250.

Cobalamin biosynthesis, anaerobic, uroporphyrinogen III => sirohydrochlorin => cobyrinate a,c-diamide (module M00924, partly present):
1) Uroporphyrinogen III => Precorrin 2. 2 S-Adenosyl-L-methionine + Uroporphyrinogen III <=> 2 S-Adenosyl-L-homocysteine + Precorrin 2 (R03194, EC 2.1.1.107). Catalysed by uroporphyrinogen III methyltransferase / synthase: cobA (H9Q79_03995).
2) Precorrin 2 => Sirohydrochlorin. Precorrin 2 + NAD+ <=> Sirohydrochlorin + NADH + H+ (R03947, EC 1.3.1.76). Catalysed by precorrin-2 dehydrogenase: H9Q79_03985.
3) Sirohydrochlorin => Cobalt-sirohydrochlorin. Reaction R05807. No gene is listed for this step.
4) Cobalt-sirohydrochlorin => Cobalt-factor III. Cobalt-sirohydrochlorin + S-Adenosyl-L-methionine <=> Cobalt-factor III + S-Adenosyl-L-homocysteine (R05808, EC 2.1.1.151). Catalysed by precorrin-2/cobalt-factor-2 C20-methyltransferase: cobI (H9Q79_03900).
5) Cobalt-factor III => Cobalt-precorrin 4. S-Adenosyl-L-methionine + Cobalt-factor III + Reduced acceptor <=> S-Adenosyl-L-homocysteine + Cobalt-precorrin 4 + Acceptor (R11580, EC 2.1.1.272). Catalysed by precorrin-3B C17-methyltransferase / cobalt-factor III methyltransferase: cobJ (H9Q79_03915).
6) Cobalt-precorrin 4 => Cobalt-precorrin 5A. Cobalt-precorrin 4 + S-Adenosyl-L-methionine <=> Cobalt-precorrin 5A + S-Adenosyl-L-homocysteine (R05810, EC 2.1.1.271). Catalysed by precorrin-4/cobalt-precorrin-4 C11-methyltransferase: cobM (H9Q79_03905).
7) Cobalt-precorrin 5A => Cobalt-precorrin 5B. Cobalt-precorrin 5A + H2O <=> Cobalt-precorrin 5B + Acetaldehyde (R07772, EC 3.7.1.12). Catalysed by cobalt-precorrin 5A hydrolase: H9Q79_03910.
8) Cobalt-precorrin 5B => Cobalt-precorrin 6. Cobalt-precorrin 5B + S-Adenosyl-L-methionine <=> Cobalt-precorrin 6 + S-Adenosyl-L-homocysteine (R07773, EC 2.1.1.195). Catalysed by cobalt-precorrin-5B (C1)-methyltransferase: cbiD (H9Q79_03895).
9) Cobalt-precorrin 6 => Cobalt-dihydro-precorrin 6. Reaction R05812. No gene is listed for this step.
10) Cobalt-dihydro-precorrin 6 => Cobalt-precorrin 7. Cobalt-dihydro-precorrin 6 + S-Adenosyl-L-methionine <=> Cobalt-precorrin 7 + S-Adenosyl-L-homocysteine + CO2 (R07774, EC 2.1.1.196). Catalysed by precorrin-6B C5,15-methyltransferase / cobalt-precorrin-6B C5,C15-methyltransferase: cobK (H9Q79_03920).
11) Cobalt-precorrin 7 => Cobalt-precorrin 8. Cobalt-precorrin 7 + S-Adenosyl-L-methionine <=> Cobalt-precorrin 8 + S-Adenosyl-L-homocysteine (R07775, EC 2.1.1.289). Catalysed by precorrin-6B C5,15-methyltransferase / cobalt-precorrin-6B C5,C15-methyltransferase: cobK.
12) Cobalt-precorrin 8 <=> Cobyrinate (R05814, EC 5.4.99.60). Catalysed by precorrin-8X/cobalt-precorrin-8 methylmutase: H9Q79_03945.
13) Cobyrinate => Cob(II)yrinate a,c diamide. Cobyrinate + 2 L-Glutamine + 2 ATP + 2 H2O <=> Cob(II)yrinate a,c diamide + 2 L-Glutamate + 2 ADP + 2 Orthophosphate (R05815, EC 6.3.5.11). Catalysed by cobyrinic acid a,c-diamide synthase: H9Q79_03925.

Riboflavin biosynthesis, plants and bacteria, GTP => riboflavin/FMN/FAD (module M00125, partly present):
1) GTP => 2,5-Diamino-6-(5-phospho-D-ribosylamino)pyrimidin-4(3H)-one. GTP + 4 H2O <=> Formate + 2,5-Diamino-6-(5-phospho-D-ribosylamino)pyrimidin-4(3H)-one + 2 Orthophosphate (R00425, EC 3.5.4.25). Catalysed by 3,4-dihydroxy 2-butanone 4-phosphate synthase / GTP cyclohydrolase II: H9Q79_09980.
2) 2,5-Diamino-6-(5-phospho-D-ribosylamino)pyrimidin-4(3H)-one => 5-Amino-6-(5'-phosphoribosylamino)uracil. 2,5-Diamino-6-(5-phospho-D-ribosylamino)pyrimidin-4(3H)-one + H2O <=> 5-Amino-6-(5'-phosphoribosylamino)uracil + Ammonia (R03459, EC 3.5.4.26). Catalysed by diaminohydroxyphosphoribosylaminopyrimidine deaminase / 5-amino-6-(5-phosphoribosylamino)uracil reductase: ribD (H9Q79_09990).
3) 5-Amino-6-(5'-phosphoribosylamino)uracil => 5-Amino-6-(5'-phospho-D-ribitylamino)uracil. 5-Amino-6-(5'-phospho-D-ribitylamino)uracil + NADP+ <=> 5-Amino-6-(5'-phosphoribosylamino)uracil + NADPH + H+ (R03458, EC 1.1.1.193). Catalysed by diaminohydroxyphosphoribosylaminopyrimidine deaminase / 5-amino-6-(5-phosphoribosylamino)uracil reductase: ribD.
4) 5-Amino-6-(5'-phospho-D-ribitylamino)uracil => 5-Amino-6-(1-D-ribitylamino)uracil. Reaction R07280. No gene is listed for this step.
5) New starting compound: D-Ribulose 5-phosphate => L-3,4-Dihydroxybutan-2-one 4-phosphate. D-Ribulose 5-phosphate <=> L-3,4-Dihydroxybutan-2-one 4-phosphate + Formate (R07281, EC 4.1.99.12). Catalysed by 3,4-dihydroxy 2-butanone 4-phosphate synthase / GTP cyclohydrolase II: H9Q79_09980.
6) 5-Amino-6-(1-D-ribitylamino)uracil + L-3,4-Dihydroxybutan-2-one 4-phosphate => 6,7-Dimethyl-8-(D-ribityl)lumazine. 5-Amino-6-(1-D-ribitylamino)uracil + L-3,4-Dihydroxybutan-2-one 4-phosphate <=> 6,7-Dimethyl-8-(D-ribityl)lumazine + 2 H2O + Orthophosphate (R04457, EC 2.5.1.78). Catalysed by 6,7-dimethyl-8-ribityllumazine synthase: H9Q79_09975.
7) 6,7-Dimethyl-8-(D-ribityl)lumazine => Riboflavin. 2 6,7-Dimethyl-8-(D-ribityl)lumazine <=> Riboflavin + 5-Amino-6-(1-D-ribitylamino)uracil (R00066, EC 2.5.1.9). Catalysed by riboflavin synthase: H9Q79_09985.
8) Riboflavin => FMN. ATP + Riboflavin <=> ADP + FMN (R00549, EC 2.7.1.26). Catalysed by riboflavin kinase / FMN adenylyltransferase: H9Q79_01875.
9) FMN => FAD. ATP + FMN <=> Diphosphate + FAD (R00161, EC 2.7.7.2). Catalysed by riboflavin kinase / FMN adenylyltransferase: H9Q79_01875.

Thiamine biosynthesis, prokaryotes, AIR (+ DXP/tyrosine) => TMP/TPP (module M00127, partly present):
1) Sulfur-carrier protein => Adenylyl-[sulfur-carrier protein]. Sulfur-carrier protein + ATP <=> Adenylyl-[sulfur-carrier protein] + Diphosphate (R07459, EC 2.7.7.73). Catalysed by sulfur carrier protein ThiS adenylyltransferase: thiF (H9Q79_09910).
2) Adenylyl-[sulfur-carrier protein] => Thiocarboxy-[sulfur-carrier protein]. [Enzyme]-S-sulfanylcysteine + Adenylyl-[sulfur-carrier protein] + Reduced acceptor <=> AMP + Thiocarboxy-[sulfur-carrier protein] + [Enzyme]-cysteine + Acceptor (R07461, EC 2.8.1.4). Catalysed by tRNA uracil 4-sulfurtransferase: thiI (H9Q79_18185).
3) New starting compound: L-Tyrosine => Iminoglycine. L-Tyrosine + S-Adenosyl-L-methionine + Reduced acceptor <=> Iminoglycine + 4-Cresol + 5'-Deoxyadenosine + L-Methionine + Acceptor (R10246, EC 4.1.99.19). Catalysed by 2-iminoacetate synthase: thiH (H9Q79_09900), hydG (H9Q79_10195).
4) 1-Deoxy-D-xylulose 5-phosphate + Iminoglycine + Thiocarboxy-[sulfur-carrier protein] => 2-[(2R,5Z)-2-Carboxy-4-methylthiazol-5(2H)-ylidene]ethyl phosphate. 1-Deoxy-D-xylulose 5-phosphate + Iminoglycine + Thiocarboxy-[sulfur-carrier protein] <=> 2-[(2R,5Z)-2-Carboxy-4-methylthiazol-5(2H)-ylidene]ethyl phosphate + Sulfur-carrier protein + 2 H2O (R10247, EC 2.8.1.10). Catalysed by thiazole synthase: H9Q79_09905.
5) 2-[(2R,5Z)-2-Carboxy-4-methylthiazol-5(2H)-ylidene]ethyl phosphate => 2-(2-Carboxy-4-methylthiazol-5-yl)ethyl phosphate. Reaction R09977. No gene is listed for this step.
6) New starting compound: Aminoimidazole ribotide => 4-Amino-2-methyl-5-(phosphooxymethyl)pyrimidine. Aminoimidazole ribotide + S-Adenosyl-L-methionine <=> 4-Amino-2-methyl-5-(phosphooxymethyl)pyrimidine + 5'-Deoxyadenosine + L-Methionine + Formate + CO (R03472, EC 4.1.99.17). Catalysed by phosphomethylpyrimidine synthase: thiC (H9Q79_02855).
7) 4-Amino-2-methyl-5-(phosphooxymethyl)pyrimidine => 4-Amino-5-hydroxymethyl-2-methylpyrimidine diphosphate. ATP + 4-Amino-2-methyl-5-(phosphooxymethyl)pyrimidine <=> ADP + 4-Amino-5-hydroxymethyl-2-methylpyrimidine diphosphate (R04509, EC 2.7.4.7). Catalysed by hydroxymethylpyrimidine/phosphomethylpyrimidine kinase: thiD (H9Q79_02865).
8) 4-Amino-5-hydroxymethyl-2-methylpyrimidine diphosphate + 2-(2-Carboxy-4-methylthiazol-5-yl)ethyl phosphate => Thiamin monophosphate. 4-Amino-5-hydroxymethyl-2-methylpyrimidine diphosphate + 2-(2-Carboxy-4-methylthiazol-5-yl)ethyl phosphate <=> Thiamin monophosphate + Diphosphate + CO2 (R10712, EC 2.5.1.3). Catalysed by thiamine-phosphate pyrophosphorylase: thiE (H9Q79_02860), H9Q79_09895.
9) Thiamin monophosphate => Thiamin diphosphate. Reaction R00617. No gene is listed for this step.

Heme biosynthesis, plants and bacteria, glutamate => heme (module M00121, partly present):
1) L-Glutamate => L-Glutamyl-tRNA(Glu). tRNA(Glu) + L-Glutamate + ATP <=> L-Glutamyl-tRNA(Glu) + Diphosphate + AMP (R05578, EC 6.1.1.17). Catalysed by glutamyl-tRNA synthetase: H9Q79_02350.
2) L-Glutamyl-tRNA(Glu) => (S)-4-Amino-5-oxopentanoate. L-Glutamyl-tRNA(Glu) + NADPH + H+ <=> (S)-4-Amino-5-oxopentanoate + tRNA(Glu) + NADP+ (R04109, EC 1.2.1.70). Catalysed by glutamyl-tRNA reductase: hemA (H9Q79_03980).
3) (S)-4-Amino-5-oxopentanoate => 5-Aminolevulinate. 5-Aminolevulinate <=> (S)-4-Amino-5-oxopentanoate (R02272, EC 5.4.3.8). Catalysed by glutamate-1-semialdehyde 2,1-aminomutase: hemL (H9Q79_04005), H9Q79_05895, H9Q79_16525.
4) 5-Aminolevulinate => Porphobilinogen. 2 5-Aminolevulinate <=> Porphobilinogen + 2 H2O (R00036, EC 4.2.1.24). Catalysed by porphobilinogen synthase: hemB (H9Q79_04000).
5) Porphobilinogen => Hydroxymethylbilane. 4 Porphobilinogen + H2O <=> Hydroxymethylbilane + 4 Ammonia (R00084, EC 2.5.1.61). Catalysed by hydroxymethylbilane synthase: hemC (H9Q79_03990).
6) Hydroxymethylbilane => Uroporphyrinogen III. Hydroxymethylbilane <=> Uroporphyrinogen III + H2O (R03165, EC 4.2.1.75). Catalysed by uroporphyrinogen III methyltransferase / synthase: cobA.
7) Uroporphyrinogen III => Coproporphyrinogen III. Uroporphyrinogen III <=> Coproporphyrinogen III + 4 CO2 (R03197, EC 4.1.1.37). Catalysed by uroporphyrinogen decarboxylase: H9Q79_01940, H9Q79_11625, H9Q79_12025, H9Q79_12365, H9Q79_15235, H9Q79_16765, H9Q79_16780, H9Q79_17105.
8) Coproporphyrinogen III => Protoporphyrinogen IX. Reaction R03220 or R06895. No gene is listed for this step.
9) Protoporphyrinogen IX => Protoporphyrin. Reaction R03222 or R09489 or R12605. No gene is listed for this step.
10) Protoporphyrin => Heme. Reaction R00310. No gene is listed for this step.

Cobalamin biosynthesis, aerobic, uroporphyrinogen III => precorrin 2 => cobyrinate a,c-diamide (module M00925, partly present):
1) Uroporphyrinogen III => Precorrin 2. Reaction R03194 (cobA), as in step 1 of module M00924.
2) Precorrin 2 => Precorrin 3A. S-Adenosyl-L-methionine + Precorrin 2 <=> S-Adenosyl-L-homocysteine + Precorrin 3A + H+ (R03948, EC 2.1.1.130). Catalysed by precorrin-2/cobalt-factor-2 C20-methyltransferase: cobI.
3) Precorrin 3A => Precorrin 3B. Reaction R05217. No gene is listed for this step.
4) Precorrin 3B => Precorrin 4. S-Adenosyl-L-methionine + Precorrin 3B <=> S-Adenosyl-L-homocysteine + Precorrin 4 (R05180, EC 2.1.1.131). Catalysed by precorrin-3B C17-methyltransferase / cobalt-factor III methyltransferase: cobJ.
5) Precorrin 4 => Precorrin 5. S-Adenosyl-L-methionine + Precorrin 4 <=> S-Adenosyl-L-homocysteine + Precorrin 5 (R05181, EC 2.1.1.133). Catalysed by precorrin-4/cobalt-precorrin-4 C11-methyltransferase: cobM.
6) Precorrin 5 => Precorrin 6X. Reaction R05219. No gene is listed for this step.
7) Precorrin 6X => Precorrin 6Y. Reaction R05150. No gene is listed for this step.
8) Precorrin 6Y => Precorrin 8X. 2 S-Adenosyl-L-methionine + Precorrin 6Y <=> 2 S-Adenosyl-L-homocysteine + Precorrin 8X + CO2 (R05149, EC 2.1.1.132). Catalysed by precorrin-6B C5,15-methyltransferase / cobalt-precorrin-6B C5,C15-methyltransferase: cobK.
9) Precorrin 8X <=> Hydrogenobyrinate (R05177, EC 5.4.99.61). Catalysed by precorrin-8X/cobalt-precorrin-8 methylmutase: H9Q79_03945.
10) Hydrogenobyrinate => Hydrogenobyrinate a,c diamide. Hydrogenobyrinate + 2 L-Glutamine + 2 ATP + 2 H2O <=> Hydrogenobyrinate a,c diamide + 2 Orthophosphate + 2 L-Glutamate + 2 ADP (R05224, EC 6.3.5.9). Catalysed by cobyrinic acid a,c-diamide synthase: H9Q79_03925.
11) Hydrogenobyrinate a,c diamide => Cob(II)yrinate a,c diamide. Reaction R05227. No gene is listed for this step.

Pimeloyl-ACP biosynthesis, BioC-BioH pathway, malonyl-ACP => pimeloyl-ACP (module M00572, partly present):
1) Malonyl-[acyl-carrier protein] => Malonyl-[acp] methyl ester. Reaction R09543. No gene is listed for this step.
2) Malonyl-[acp] methyl ester => 3-Ketoglutaryl-[acp] methyl ester. Malonyl-[acp] methyl ester + Malonyl-[acyl-carrier protein] <=> 3-Ketoglutaryl-[acp] methyl ester + CO2 + Acyl-carrier protein (R10115, EC 2.3.1.179). Catalysed by 3-oxoacyl-[acyl-carrier-protein] synthase II: fabF (H9Q79_06290).
3) 3-Ketoglutaryl-[acp] methyl ester => 3-Hydroxyglutaryl-[acp] methyl ester. 3-Ketoglutaryl-[acp] methyl ester + NADPH + H+ <=> 3-Hydroxyglutaryl-[acp] methyl ester + NADP+ (R10116, EC 1.1.1.100). Catalysed by 3-oxoacyl-[acyl-carrier protein] reductase: fabG (H9Q79_06295), H9Q79_08695.
4) 3-Hydroxyglutaryl-[acp] methyl ester => Enoylglutaryl-[acp] methyl ester. 3-Hydroxyglutaryl-[acp] methyl ester <=> Enoylglutaryl-[acp] methyl ester + H2O (R10117, EC 4.2.1.59). Catalysed by 3-hydroxyacyl-[acyl-carrier-protein] dehydratase: fabZ (H9Q79_06280).
5) Enoylglutaryl-[acp] methyl ester => Glutaryl-[acp] methyl ester. Reaction R10118. No gene is listed for this step.
6) Glutaryl-[acp] methyl ester => 3-Ketopimeloyl-[acp] methyl ester. Glutaryl-[acp] methyl ester + Malonyl-[acyl-carrier protein] <=> 3-Ketopimeloyl-[acp] methyl ester + CO2 + Acyl-carrier protein (R10119, EC 2.3.1.179). Catalysed by 3-oxoacyl-[acyl-carrier-protein] synthase II: fabF.
7) 3-Ketopimeloyl-[acp] methyl ester => 3-Hydroxypimeloyl-[acp] methyl ester. 3-Ketopimeloyl-[acp] methyl ester + NADPH + H+ <=> 3-Hydroxypimeloyl-[acp] methyl ester + NADP+ (R10120, EC 1.1.1.100). Catalysed by 3-oxoacyl-[acyl-carrier protein] reductase: fabG, H9Q79_08695.
8) 3-Hydroxypimeloyl-[acp] methyl ester => Enoylpimeloyl-[acp] methyl ester. 3-Hydroxypimeloyl-[acp] methyl ester <=> Enoylpimeloyl-[acp] methyl ester + H2O (R10121, EC 4.2.1.59). Catalysed by 3-hydroxyacyl-[acyl-carrier-protein] dehydratase: fabZ.
9) Enoylpimeloyl-[acp] methyl ester => Pimeloyl-[acyl-carrier protein] methyl ester. Reaction R10122. No gene is listed for this step.
10) Pimeloyl-[acyl-carrier protein] methyl ester => Pimeloyl-[acyl-carrier protein]. Reaction R09725. No gene is listed for this step.

Adenine ribonucleotide biosynthesis, IMP => ADP,ATP (module M00049, partly present):
1) IMP => N6-(1,2-Dicarboxyethyl)-AMP. GTP + IMP + L-Aspartate <=> GDP + Orthophosphate + N6-(1,2-Dicarboxyethyl)-AMP (R01135, EC 6.3.4.4). Catalysed by adenylosuccinate synthase: H9Q79_10865.
2) N6-(1,2-Dicarboxyethyl)-AMP => AMP. N6-(1,2-Dicarboxyethyl)-AMP <=> Fumarate + AMP (R01083, EC 4.3.2.2). Catalysed by adenylosuccinate lyase: H9Q79_10870.
3) AMP => ADP. ATP + AMP <=> 2 ADP (R00127, EC 2.7.4.3). Catalysed by adenylate kinase: H9Q79_08980.
4) ADP => ATP. Reaction R00331. No gene is listed for this step.

Pyrimidine ribonucleotide biosynthesis, UMP => UDP/UTP,CDP/CTP (module M00052, partly present):
1) UMP <=> UDP. ATP + UMP <=> ADP + UDP (R00158, EC 2.7.4.22). Catalysed by uridylate kinase: pyrH (H9Q79_05545).
2) UDP <=> UTP. Reaction R00156. No gene is listed for this step.
3) UTP => CTP. ATP + UTP + Ammonia <=> ADP + Orthophosphate + CTP (R00571, EC 6.3.4.2). Catalysed by CTP synthase: H9Q79_04285. Alternatively: ATP + UTP + L-Glutamine + H2O <=> ADP + Orthophosphate + CTP + L-Glutamate (R00573, EC 6.3.4.2). Catalysed by CTP synthase: H9Q79_04285.
4) CTP <=> CDP. Reaction R00570. No gene is listed for this step.

Coenzyme A biosynthesis, pantothenate => CoA (module M00120, partly present):
1) Pantothenate => D-4'-Phosphopantothenate. ATP + Pantothenate <=> ADP + D-4'-Phosphopantothenate (R03018, EC 2.7.1.33). Catalysed by type III pantothenate kinase: H9Q79_01125.
2) D-4'-Phosphopantothenate => (R)-4'-Phosphopantothenoyl-L-cysteine. Reaction R04230 or R04231. No gene is listed for this step.
3) (R)-4'-Phosphopantothenoyl-L-cysteine => Pantetheine 4'-phosphate. Reaction R03269. No gene is listed for this step.
4) Pantetheine 4'-phosphate => Dephospho-CoA. ATP + Pantetheine 4'-phosphate <=> Diphosphate + Dephospho-CoA (R03035, EC 2.7.7.3). Catalysed by pantetheine-phosphate adenylyltransferase: coaD (H9Q79_04930), coaD (H9Q79_05300).
5) Dephospho-CoA => CoA. ATP + Dephospho-CoA <=> ADP + CoA (R00130, EC 2.7.1.24). Catalysed by dephospho-CoA kinase: H9Q79_02380.

Further reactions:
  4-Hydroxy-3-polyprenylbenzoate => 2-Polyprenylphenol. 2-Polyprenylphenol + CO2 <=> 4-Hydroxy-3-polyprenylbenzoate (R04985, EC 4.1.1.98). Catalysed by flavin prenyltransferase: H9Q79_14500.
  7,8-Dihydroneopterin => 6-(Hydroxymethyl)-7,8-dihydropterin. 7,8-Dihydroneopterin <=> Glycolaldehyde + 6-(Hydroxymethyl)-7,8-dihydropterin (R03504, EC 4.1.2.25). Catalysed by dihydroneopterin aldolase / 2-amino-4-hydroxy-6-hydroxymethyldihydropteridine diphosphokinase: folK (H9Q79_02665).
  6-(Hydroxymethyl)-7,8-dihydropterin => Dihydropteroate. 6-(Hydroxymethyl)-7,8-dihydropterin + 4-Aminobenzoate <=> Dihydropteroate + H2O (R03066, EC 2.5.1.15). Catalysed by dihydropteroate synthase: folP (H9Q79_02660).
  6-Hydroxymethyl-7,8-dihydropterin diphosphate => Dihydropteroate. 6-Hydroxymethyl-7,8-dihydropterin diphosphate + 4-Aminobenzoate <=> Diphosphate + Dihydropteroate (R03067, EC 2.5.1.15). Catalysed by dihydropteroate synthase: folP.
  Dihydropteroate => Dihydrofolate. ATP + Dihydropteroate + L-Glutamate <=> ADP + Orthophosphate + Dihydrofolate (R02237, EC 6.3.2.12, 6.3.2.17). Catalysed by dihydrofolate synthase / folylpolyglutamate synthase: H9Q79_03550, H9Q79_11750.
  Dihydrofolate <=> Tetrahydrofolate. Tetrahydrofolate + NAD+ <=> Dihydrofolate + NADH + H+ (R00936, EC 1.5.1.3). Catalysed by dihydrofolate reductase: H9Q79_08040.
  Dihydrofolate <=> Tetrahydrofolate. Tetrahydrofolate + NADP+ <=> Dihydrofolate + NADPH + H+ (R00939, EC 1.5.1.3). Catalysed by dihydrofolate reductase: H9Q79_08040.
  D-Glucuronate => L-Gulonate. L-Gulonate + NADP+ <=> D-Glucuronate + NADPH + H+ (R01481, EC 1.1.1.2). Catalysed by alcohol dehydrogenase (NADP+): H9Q79_17190.
  2-Oxo-3-hydroxy-4-phosphobutanoate <=> O-Phospho-4-hydroxy-L-threonine. O-Phospho-4-hydroxy-L-threonine + 2-Oxoglutarate <=> 2-Oxo-3-hydroxy-4-phosphobutanoate + L-Glutamate (R05085, EC 2.6.1.52). Catalysed by phosphoserine aminotransferase: serC (H9Q79_02030).
  2-Dehydropantoate => (R)-Pantoate. (R)-Pantoate + NADP+ <=> 2-Dehydropantoate + NADPH + H+ (R02472, EC 1.1.1.169). Catalysed by 2-dehydropantoate 2-reductase: H9Q79_06135.
  Thiamine => Thiamin diphosphate. ATP + Thiamine <=> AMP + Thiamin diphosphate (R00619, EC 2.7.6.2). Catalysed by thiamine pyrophosphokinase: H9Q79_10760.
  Dethiobiotin => Biotin. Dethiobiotin + Sulfur donor + 2 S-Adenosyl-L-methionine + 2 e- + 2 H+ <=> Biotin + 2 L-Methionine + 2 5'-Deoxyadenosine (R01078, EC 2.8.1.6). Catalysed by biotin synthase: hydE (H9Q79_12695), bioB (H9Q79_15265).
  (2R)-3-Sulfolactate => 3-Sulfopyruvate. (2R)-3-Sulfolactate + NAD+ <=> 3-Sulfopyruvate + NADH + H+ (R07136, EC 1.1.1.337). Catalysed by L-2-hydroxycarboxylate dehydrogenase (NAD+): H9Q79_05195.
  L-Valine <=> 3-Methyl-2-oxobutanoic acid. L-Valine + 2-Oxoglutarate <=> 3-Methyl-2-oxobutanoic acid + L-Glutamate (R01214, EC 2.6.1.42). Catalysed by branched-chain amino acid aminotransferase: H9Q79_05585.
  GTP => (8S)-3',8-Cyclo-7,8-dihydroguanosine 5'-triphosphate. GTP + S-Adenosyl-L-methionine + Reduced acceptor <=> (8S)-3',8-Cyclo-7,8-dihydroguanosine 5'-triphosphate + 5'-Deoxyadenosine + L-Methionine + Acceptor (R09394, EC 4.1.99.22). Catalysed by GTP 3',8-cyclase: moaA (H9Q79_11640).
  (8S)-3',8-Cyclo-7,8-dihydroguanosine 5'-triphosphate => Precursor Z. (8S)-3',8-Cyclo-7,8-dihydroguanosine 5'-triphosphate + H2O <=> Precursor Z + Diphosphate (R11372, EC 4.6.1.17). Catalysed by cyclic pyranopterin monophosphate synthase: moaC (H9Q79_11645).
  3-Aminopropanal => beta-Alanine. 3-Aminopropanal + NAD+ + H2O <=> beta-Alanine + NADH + H+ (R00904, EC 1.2.1.3). Catalysed by aldehyde dehydrogenase (NAD+): H9Q79_07550.
  L-Glutamate => gamma-L-Glutamyl-L-cysteine. ATP + L-Glutamate + L-Cysteine <=> ADP + Orthophosphate + gamma-L-Glutamyl-L-cysteine (R00894, EC 6.3.2.2). Catalysed by glutamate---cysteine ligase: H9Q79_02970.
  Chorismate => 4-Amino-4-deoxychorismate. Chorismate + L-Glutamine <=> 4-Amino-4-deoxychorismate + L-Glutamate (R01716, EC 2.6.1.85). Catalysed by para-aminobenzoate synthetase component II: H9Q79_03840; para-aminobenzoate synthetase component I: pabB (H9Q79_03845).
  4-Amino-4-deoxychorismate => 4-Aminobenzoate. 4-Amino-4-deoxychorismate <=> 4-Aminobenzoate + Pyruvate (R05553, EC 4.1.3.38). Catalysed by 4-amino-4-deoxychorismate lyase: H9Q79_03850.
  GTP => 7,8-Dihydroneopterin 3'-triphosphate. GTP + H2O <=> 7,8-Dihydroneopterin 3'-triphosphate + Formate (R00424, EC 3.5.4.16). Catalysed by GTP cyclohydrolase IA: folE (H9Q79_02650).
  4-Methyl-5-(2-phosphooxyethyl)thiazole + 4-Amino-5-hydroxymethyl-2-methylpyrimidine diphosphate => Thiamin monophosphate. 4-Amino-5-hydroxymethyl-2-methylpyrimidine diphosphate + 4-Methyl-5-(2-phosphooxyethyl)thiazole <=> Diphosphate + Thiamin monophosphate (R03223, EC 2.5.1.3). Catalysed by thiamine-phosphate pyrophosphorylase: thiE, H9Q79_09895.
  NAD+ => NADP+. ATP + NAD+ <=> ADP + NADP+ (R00104, EC 2.7.1.23). Catalysed by NAD+ kinase: H9Q79_18120.
  6-Hydroxymethyl-7,8-dihydropterin diphosphate => N-[(7,8-Dihydropterin-6-yl)methyl]-4-(beta-D-ribofuranosyl)aniline 5'-phosphate. 6-Hydroxymethyl-7,8-dihydropterin diphosphate + 4-(beta-D-Ribofuranosyl)aniline 5'-phosphate <=> N-[(7,8-Dihydropterin-6-yl)methyl]-4-(beta-D-ribofuranosyl)aniline 5'-phosphate + Diphosphate (R10339, EC 2.5.1.105). Catalysed by 7,8-dihydropterin-6-yl-methyl-4-(beta-D-ribofuranosyl)aminobenzene 5'-phosphate synthase: H9Q79_08645.
  Dihydrofolate <=> Folate. Dihydrofolate + NAD+ <=> Folate + NADH + H+ (R02235, EC 1.5.1.3). Catalysed by dihydrofolate reductase: H9Q79_08040.
  Folate => Tetrahydrofolate. Tetrahydrofolate + 2 NAD+ <=> Folate + 2 NADH + 2 H+ (R00937, EC 1.5.1.3). Catalysed by dihydrofolate reductase: H9Q79_08040.
  Tetrahydrofolate <=> THF-L-glutamate. ATP + Tetrahydrofolate + L-Glutamate <=> ADP + Orthophosphate + THF-L-glutamate (R00942, EC 6.3.2.17). Catalysed by dihydrofolate synthase / folylpolyglutamate synthase: H9Q79_03550, H9Q79_11750.
  Folate => Tetrahydrofolate. Tetrahydrofolate + 2 NADP+ <=> Folate + 2 NADPH + 2 H+ (R00940, EC 1.5.1.3). Catalysed by dihydrofolate reductase: H9Q79_08040.
  Dihydrofolate <=> Folate. Dihydrofolate + NADP+ <=> Folate + NADPH + H+ (R02236, EC 1.5.1.3). Catalysed by dihydrofolate reductase: H9Q79_08040.
  4-Amino-5-hydroxymethyl-2-methylpyrimidine => 4-Amino-2-methyl-5-(phosphooxymethyl)pyrimidine. ATP + 4-Amino-5-hydroxymethyl-2-methylpyrimidine <=> ADP + 4-Amino-2-methyl-5-(phosphooxymethyl)pyrimidine (R03471, EC 2.7.1.49). Catalysed by hydroxymethylpyrimidine/phosphomethylpyrimidine kinase: thiD.
  Enzyme N6-(dihydrolipoyl)lysine <=> Enzyme N6-(lipoyl)lysine. Enzyme N6-(dihydrolipoyl)lysine + NAD+ <=> Enzyme N6-(lipoyl)lysine + NADH + H+ (R07618, EC 1.8.1.4). Catalysed by dihydrolipoyl dehydrogenase: lpdA (H9Q79_05315), lpdA (H9Q79_06970).
  L-Methionine => S-Adenosyl-L-methionine. Orthophosphate + Diphosphate + S-Adenosyl-L-methionine <=> ATP + L-Methionine + H2O (R00177, EC 2.5.1.6). Catalysed by S-adenosylmethionine synthetase: H9Q79_14460.
  Nicotinate => Nicotinate D-ribonucleotide. Nicotinate D-ribonucleotide + Diphosphate + ADP + Orthophosphate <=> Nicotinate + 5-Phospho-alpha-D-ribose 1-diphosphate + ATP + H2O + H+ (R01724, EC 6.3.4.21). Catalysed by nicotinate phosphoribosyltransferase: H9Q79_12315.
  Cob(I)alamin => Cobamide coenzyme. ATP + Cob(I)alamin <=> Triphosphate + Cobamide coenzyme (R01492, EC 2.5.1.17). Catalysed by cob(I)alamin adenosyltransferase: H9Q79_16905.
  L-Cysteine => [Enzyme]-S-sulfanylcysteine. [Enzyme]-cysteine + L-Cysteine <=> [Enzyme]-S-sulfanylcysteine + L-Alanine (R07460, EC 2.8.1.7). Catalysed by cysteine desulfurase: nifS (H9Q79_00915), H9Q79_18180.
  Octanoic acid => [Lipoyl-carrier protein E2]-N6-octanoyl-L-lysine. ATP + Octanoic acid + Lipoyl-carrier protein E2 <=> [Lipoyl-carrier protein E2]-N6-octanoyl-L-lysine + AMP + Diphosphate (R12429, EC 6.3.1.20). Catalysed by lipoate---protein ligase: H9Q79_05310, H9Q79_06955.
  7,8-Dihydrobiopterin => Tetrahydrobiopterin. Tetrahydrobiopterin + NADP+ <=> 7,8-Dihydrobiopterin + NADPH + H+ (R11765, EC 1.5.1.3). Catalysed by dihydrofolate reductase: H9Q79_08040.
  THF-polyglutamate <=> THF-polyglutamate. ATP + THF-polyglutamate(n) + L-Glutamate <=> ADP + Orthophosphate + THF-polyglutamate(n+1) (R04241, EC 6.3.2.17). Catalysed by dihydrofolate synthase / folylpolyglutamate synthase: H9Q79_03550, H9Q79_11750.

Modules complete in this genome:
  De novo pyrimidine biosynthesis, glutamine (+ PRPP) => UMP (M00051)
  C1-unit interconversion, prokaryotes (M00140)
  NAD biosynthesis, aspartate => quinolinate => NAD (M00115)
  Cobalamin biosynthesis, cobyrinate a,c-diamide => cobalamin (M00122)
